# Citrate cycle (TCA cycle) - Curtobacterium sp. TXMA1
KEGG pathway curt00020
Organism: Curtobacterium sp. TXMA1 (Prokaryotes > Bacteria > Actinomycetota > Curtobacterium)
Projected from a reference pathway through KEGG orthologs, so not all of it need apply to this organism.
Only part of this genome's gene assignments is listed here.
Class: Metabolism > Carbohydrate metabolism

The citrate cycle (TCA cycle, Krebs cycle) is an important aerobic pathway for the final steps of the oxidation of carbohydrates and fatty acids. The cycle starts with acetyl-CoA, the activated form of acetate, derived from glycolysis and pyruvate oxidation for carbohydrates and from beta oxidation of fatty acids. The two-carbon acetyl group in acetyl-CoA is transferred to the four-carbon compound of oxaloacetate to form the six-carbon compound of citrate. In a series of reactions two carbons in citrate are oxidized to CO2 and the reaction pathway supplies NADH for use in the oxidative phosphorylation and other metabolic processes. The pathway also supplies important precursor metabolites including 2-oxoglutarate. At the end of the cycle the remaining four-carbon part is transformed back to oxaloacetate. According to the genome sequence data, many organisms seem to lack genes for the full cycle, but contain genes for specific segments.

## Citrate cycle, second carbon oxidation, 2-oxoglutarate => oxaloacetate (module M00011, complete in this genome)
1. 2-Oxoglutarate + Enzyme N6-(lipoyl)lysine => [Dihydrolipoyllysine-residue succinyltransferase] S-succinyldihydrolipoyllysine. 2-Oxoglutarate + Thiamin diphosphate <=> 3-Carboxy-1-hydroxypropyl-ThPP + CO2 (R00621, EC 1.2.4.2). Catalysed by multifunctional 2-oxoglutarate metabolism enzyme: LCG91_09435. Then: 3-Carboxy-1-hydroxypropyl-ThPP + Enzyme N6-(lipoyl)lysine <=> [Dihydrolipoyllysine-residue succinyltransferase] S-succinyldihydrolipoyllysine + Thiamin diphosphate (R03316, EC 1.2.4.2). Catalysed by multifunctional 2-oxoglutarate metabolism enzyme: LCG91_09435. Alternatively: 2-Oxoglutarate + Enzyme N6-(lipoyl)lysine <=> [Dihydrolipoyllysine-residue succinyltransferase] S-succinyldihydrolipoyllysine + CO2 (R01700, EC 1.2.4.2). Catalysed by multifunctional 2-oxoglutarate metabolism enzyme: LCG91_09435.
2. [Dihydrolipoyllysine-residue succinyltransferase] S-succinyldihydrolipoyllysine <=> Succinyl-CoA + Enzyme N6-(dihydrolipoyl)lysine. Succinyl-CoA + Enzyme N6-(dihydrolipoyl)lysine <=> CoA + [Dihydrolipoyllysine-residue succinyltransferase] S-succinyldihydrolipoyllysine (R02570, EC 2.3.1.61). Catalysed by multifunctional 2-oxoglutarate metabolism enzyme: LCG91_09435.
3. Enzyme N6-(dihydrolipoyl)lysine <=> Enzyme N6-(lipoyl)lysine. Enzyme N6-(dihydrolipoyl)lysine + NAD+ <=> Enzyme N6-(lipoyl)lysine + NADH + H+ (R07618, EC 1.8.1.4). Catalysed by dihydrolipoyl dehydrogenase: lpdA (LCG91_07175).
4. Succinyl-CoA <=> Succinate. ATP + Succinate + CoA <=> ADP + Orthophosphate + Succinyl-CoA (R00405, EC 6.2.1.5). Catalysed by succinyl-CoA synthetase alpha subunit: sucD (LCG91_14660); succinyl-CoA synthetase beta subunit: sucC (LCG91_14665).
5. Succinate <=> Fumarate. Quinone + Succinate <=> Hydroquinone + Fumarate (R02164, EC 1.3.5.1). Catalysed by succinate dehydrogenase flavoprotein subunit: sdhA (LCG91_10535); succinate dehydrogenase cytochrome b subunit: sdhC (LCG91_10525); succinate dehydrogenase membrane anchor subunit: sdhD (LCG91_10530).
6. Fumarate <=> (S)-Malate. (S)-Malate <=> Fumarate + H2O (R01082, EC 4.2.1.2). Catalysed by fumarate hydratase, class II: LCG91_03880.
7. (S)-Malate => Oxaloacetate. Reaction R00342 or R00361.

## Further reactions
- [Dihydrolipoyllysine-residue acetyltransferase] S-acetyldihydrolipoyllysine <=> Acetyl-CoA + Enzyme N6-(dihydrolipoyl)lysine. Acetyl-CoA + Enzyme N6-(dihydrolipoyl)lysine <=> CoA + [Dihydrolipoyllysine-residue acetyltransferase] S-acetyldihydrolipoyllysine (R02569, EC 2.3.1.12). Catalysed by pyruvate dehydrogenase E2 component (dihydrolipoyllysine-residue acetyltransferase): sucB (LCG91_07170).

## Modules complete in this genome
- Citrate cycle, second carbon oxidation, 2-oxoglutarate => oxaloacetate (M00011)
- Gluconeogenesis, oxaloacetate => fructose-6P (M00003)
